BY (cumbof/muODE): pyridoxal 5'-phosphate biosynthesis I
Organism: an organism or community that the file does not name
13 reactions and 7 genes.

- H2O + O2 + Pyridoxamine phosphate → H2O2 + NH3 + Pyridoxal phosphate in the cytosol. Pyridoxamine-5'-phosphate:oxygen oxidoreductase (deaminating) (EC 1.4.3.5), encoded by CM170637_1_4036.
- NAD + Pyridoxine phosphate ⇌ H+ + NADH + Pyridoxal phosphate in the cytosol. pyridoxine 5'-phosphate oxidase (anaerboic (EC 1.4.3.5), encoded by CM170637_1_4036.
- H2O + O2 + PM → H2O2 + NH3 + Pyridoxal in the cytosol. Pyridoxamine:oxygen oxidoreductase (deaminating) (EC 1.4.3.5), encoded by CM170637_1_4036.
- O2 + Pyridoxol → H2O2 + Pyridoxal in the cytosol. Pyridoxine:oxygen oxidoreductase (deaminating) (EC 1.4.3.5), encoded by CM170637_1_4036.
- H2O + NAD + D-Erythrose4-phosphate ⇌ 2 H+ + NADH + 4-Phosphoerythronate in the cytosol. D-erythrose 4-phosphate:NAD+ oxidoreductase (EC 1.2.1.72), encoded by CM170637_1_2418.
- NAD + 4-Phosphoerythronate ⇌ H+ + NADH + 2-Oxo-3-hydroxy-4-phosphobutanoate in the cytosol. 4-phospho-D-erythronate:NAD+ 2-oxidoreductase (EC 1.1.1.290), encoded by CM170637_1_806.
- 2-Oxoglutarate + 4-(Phosphonooxy)-threonine ⇌ L-Glutamate + 2-Oxo-3-hydroxy-4-phosphobutanoate in the cytosol. O-Phospho-4-hydroxy-L-threonine:2-oxoglutarate aminotransferase (EC 2.6.1.52), encoded by CM170637_1_4129.
- 2-Oxoglutarate + phosphoserine ⇌ L-Glutamate + 3-Phosphonooxypyruvate in the cytosol. 3-Phosphoserine:2-oxoglutarate aminotransferase (EC 2.6.1.52), encoded by CM170637_1_4129.
- H+ + Pyruvate + Glyceraldehyde3-phosphate → CO2 + 1-deoxy-D-xylulose5-phosphate in the cytosol. 1-Deoxy-D-xylulose-5-phosphate pyruvate-lyase (carboxylating) (EC 2.2.1.7), encoded by CM170637_1_2246.
- 1-deoxy-D-xylulose5-phosphate + 3-Amino-2-oxopropyl phosphate → 2 H2O + Phosphate + H+ + Pyridoxine phosphate in the cytosol. pyridoxine 5'-phosphate synthase (EC 2.6.99.2), encoded by CM170637_1_191.
- O2 + Pyridoxine phosphate → H2O2 + Pyridoxal phosphate in the cytosol. Pyridoxine 5-phosphate:oxygen oxidoreductase (deaminating) (EC 1.4.3.5), encoded by CM170637_1_4036.
- NAD + 4-(Phosphonooxy)-threonine ⇌ H+ + NADH + 2-Amino-3-oxo-4-phosphonooxybutyrate in the cytosol. NAD-dependent threonine 4-phosphate dehydrogenase (EC 1.1.1.262), encoded by CM170637_1_2665.
- NAD + 4-(Phosphonooxy)-threonine → CO2 + NADH + 3-Amino-2-oxopropyl phosphate in the cytosol. 4-(phosphonooxy)threonine:NAD oxidoreductase (EC 1.1.1.262), encoded by CM170637_1_2665.

Genes: CM170637_1_4036, CM170637_1_2418, CM170637_1_4129, CM170637_1_806, CM170637_1_2246, CM170637_1_2665, CM170637_1_191